MGYG000308428.gff (ParkinsonLab/ChickenGIT_modeling): Bifidobacterium shunt
Organism: an organism or community that the file does not name
18 reactions and 7 genes.

- ATP + Acetate <-> ADP + Acetylphosphate in the cytosol. ATP:acetate phosphotransferase (EC 2.7.2.1), encoded by MGYG000308428_19_9769_8573. KEGG R00315; MetaNetX MNXR95269.
- 2-Phospho-D-glycerate <-> H2O + Phosphoenolpyruvate in the cytosol. 2-phospho-D-glycerate hydro-lyase (phosphoenolpyruvate-forming) (EC 4.2.1.11), encoded by MGYG000308428_33_1778_468. KEGG R00658; MetaNetX MNXR97932.
- H+ + ADP + Phosphoenolpyruvate -> ATP + Pyruvate in the cytosol. ATP:pyruvate 2-O-phosphotransferase (EC 2.7.1.40), encoded by MGYG000308428_35_1679_240. KEGG R00200; MetaNetX MNXR103371.
- H+ + Phosphoenolpyruvate + GDP -> Pyruvate + GTP in the cytosol. GTP:pyruvate 2-O-phosphotransferase (EC 2.7.1.40), encoded by MGYG000308428_35_1679_240. KEGG R00430; MetaNetX MNXR100460.
- H+ + Phosphoenolpyruvate + CDP -> Pyruvate + CTP in the cytosol. CTP:pyruvate 2-O-phosphotransferase (EC 2.7.1.40), encoded by MGYG000308428_35_1679_240. KEGG R00572; MetaNetX MNXR103373.
- H+ + UDP + Phosphoenolpyruvate -> Pyruvate + UTP in the cytosol. UTP:pyruvate 2-O-phosphotransferase (EC 2.7.1.40), encoded by MGYG000308428_35_1679_240. KEGG R00659; MetaNetX MNXR103372.
- H+ + Phosphoenolpyruvate + IDP -> Pyruvate + ITP in the cytosol. ITP:pyruvate 2-O-phosphotransferase (EC 2.7.1.40), encoded by MGYG000308428_35_1679_240. KEGG R00724; MetaNetX MNXR103374.
- H+ + Phosphoenolpyruvate + dADP -> Pyruvate + dATP in the cytosol. dATP:pyruvate 2-O-phosphotransferase (EC 2.7.1.40), encoded by MGYG000308428_35_1679_240. KEGG R01138; MetaNetX MNXR97145.
- H+ + Phosphoenolpyruvate + dGDP -> Pyruvate + dGTP in the cytosol. dGTP:pyruvate 2-O-phosphotransferase (EC 2.7.1.40), encoded by MGYG000308428_35_1679_240. KEGG R01858; MetaNetX MNXR95613.
- H+ + Phosphoenolpyruvate + NDP -> Pyruvate + NTP in the cytosol. NTP:pyruvate O2-phosphotransferase (EC 2.7.1.40), encoded by MGYG000308428_35_1679_240. KEGG R02320; MetaNetX MNXR107441.
- D-glucose-6-phosphate <-> D-fructose-6-phosphate in the cytosol. D-glucose-6-phosphate aldose-ketose-isomerase (EC 5.3.1.9), encoded by MGYG000308428_33_35953_34652. KEGG R00771; MetaNetX MNXR106678.
- beta-D-Glucose 6-phosphate <-> D-fructose-6-phosphate in the cytosol. beta-D-Glucose 6-phosphate ketol-isomerase (EC 5.3.1.9), encoded by MGYG000308428_33_35953_34652.
- Phosphate + NAD + Glyceraldehyde3-phosphate <-> H+ + NADH + 1,3-Bisphospho-D-glycerate in the cytosol. D-Glyceraldehyde-3-phosphate:NAD+ oxidoreductase(phosphorylating) (EC 1.2.1.12), encoded by MGYG000308428_33_7892_6909. KEGG R01061; MetaNetX MNXR100040.
- ATP + 3-Phosphoglycerate <-> ADP + 1,3-Bisphospho-D-glycerate in the cytosol. ATP:3-phospho-D-glycerate 1-phosphotransferase (EC 2.7.2.3), encoded by MGYG000308428_33_6811_5639. KEGG R01512; MetaNetX MNXR102538.
- 2-Phospho-D-glycerate <-> 3-Phosphoglycerate in the cytosol. 2-Phospho-D-glycerate 2,3-phosphomutase (EC 5.4.2.12), encoded by MGYG000308428_33_4294_2771. KEGG R01518; MetaNetX MNXR102547.
- D-glucose-6-phosphate <-> beta-D-Glucose 6-phosphate in the cytosol. alpha-D-Glucose 6-phosphate ketol-isomerase (EC 5.3.1.9), encoded by MGYG000308428_33_35953_34652.
- 3-Phospho-D-erythronate <-> H2O + Phosphoenol-4-deoxy-3-tetrulosonate in the cytosol. 3-Phospho-D-erythronate hydro-lyase (EC 4.2.1.11), encoded by MGYG000308428_33_1778_468. KEGG R04206; MetaNetX MNXR108733.
- 6-O-phosphonato-alpha-D-glucopyranose <-> 6-O-phosphonato-beta-D-fructofuranose in the cytosol. alpha-D-Glucose 6-phosphate ketol-isomerase (EC 5.3.1.9), encoded by MGYG000308428_33_35953_34652.

Genes: MGYG000308428_35_1679_240, MGYG000308428_19_9769_8573, MGYG000308428_33_1778_468, MGYG000308428_33_35953_34652, MGYG000308428_33_7892_6909, MGYG000308428_33_6811_5639, MGYG000308428_33_4294_2771